One subsystem of 1520815.0 (lanl/friendlyNets), a genome-scale metabolic model of Ruminococcaceae bacterium D5: 12 reactions and 14 genes.
The model file names no subsystems; reactions are grouped by the subsystem or pathway that their identifiers have in BiGG, VMH, KEGG or MetaCyc, so a group may be only a fragment of its pathway.

1. 5-Amino-2-oxopentanoate:2-oxoglutarate aminotransferase, EC 2.6.1.9
   2-Oxoglutarate + L-histidinol-phosphate <-> imidazole acetol-phosphate + L-Glutamate  (cytosol)
   Genes: SFJ44401.1

2. 5-Formiminotetrahydrofolate:L-glutamate N-formiminotransferase, EC 2.1.2.5
   L-Glutamate + 5-Formiminotetrahydrofolate <-> N-Formimino-L-glutamate + Tetrahydrofolate  (cytosol)
   Genes: SFJ30019.1 or SFJ29921.1 or SFJ30019.1 or SFJ29921.1

3. 1-(5-phospho-D-ribosyl)-ATP:diphosphate phospho-alpha-D-ribosyl-transferase, EC 2.4.2.17
   ATP + PRPP -> Phosphoribosyl-ATP + PPi + H+  (cytosol)
   Genes: SFJ44313.1 or SFJ44342.1

4. Phosphoribosyl-ATP pyrophosphohydrolase, EC 3.6.1.31
   H2O + Phosphoribosyl-ATP -> PPi + 2 H+ + Phosphoribosyl-AMP  (cytosol)
   Genes: SFI74075.1

5. 1-(5-phospho-D-ribosyl)-AMP 1,6-hydrolase, EC 3.5.4.19
   Phosphoribosyl-AMP + H2O <-> phosphoribosylformiminoaicar-phosphate  (cytosol)
   Genes: SFJ44543.1 or SFI74075.1

6. N-(5'-Phospho-D-ribosylformimino)-5-amino-1- (5''-phospho-D-ribosyl)-4-imidazolecarboxamide ketol-isomerase, EC 5.3.1.16
   H+ + phosphoribosylformiminoaicar-phosphate <-> phosphoribulosylformimino-AICAR-phosphate  (cytosol)
   Genes: SFJ44486.1

7. Imidazole-glycerol-3-phosphate synthase, EC 2.4.2.-, 4.1.3.-, 4.3.2.10
   L-Glutamine + phosphoribulosylformimino-AICAR-phosphate -> D-erythro-imidazol-glycerol-phosphate + L-Glutamate + 2 H+ + AICAR  (cytosol)
   Genes: SFJ44515.1 or SFJ44461.1

8. D-erythro-1-(Imidazol-4-yl)glycerol 3-phosphate hydro-lyase, EC 4.2.1.19
   D-erythro-imidazol-glycerol-phosphate -> H2O + imidazole acetol-phosphate  (cytosol)
   Genes: SFJ44429.1

9. L-Histidinol-phosphate phosphohydrolase, EC 3.1.3.15
   H2O + L-histidinol-phosphate -> L-Histidinol + Phosphate  (cytosol)
   Genes: SFI53160.1

10. L-Histidinol:NAD+ oxidoreductase, EC 1.1.1.23
   NAD + L-Histidinol <-> L-Histidinal + NADH + H+  (cytosol)
   Genes: SFJ44368.1

11. L-Histidinal:NAD+ oxidoreductase, EC 1.1.1.23
   H2O + NAD + L-Histidinal -> L-Histidine + NADH + 2 H+  (cytosol)
   Genes: SFJ44368.1

12. Imidazole acetaldehyde:NAD+ oxidoreductase, EC 1.2.1.3
   Imidazole acetaldehyde + H2O + NAD -> 4-Imidazoleacetate + NADH + 2 H+  (cytosol)
   Genes: SFJ41508.1

Genes: SFJ44401.1, SFJ44313.1, SFJ44342.1, SFI53160.1, SFJ44368.1, SFJ44543.1, SFI74075.1, SFJ44486.1, SFJ44515.1, SFJ44461.1, SFJ41508.1, SFJ44429.1, SFJ30019.1, SFJ29921.1

Subsystem: Histidine metabolism